Cysteine and methionine metabolism in Bifidobacterium gallicum DSM 20093 = LMG 11596
Subsystem of 561180.13 (emmamglass/ProbioticsAndWomensHealth), a genome-scale metabolic model of Bifidobacterium gallicum DSM 20093 = LMG 11596. It holds 21 reactions and 24 genes.
The model file names no subsystems; reactions are grouped by the subsystem or pathway that their identifiers have in BiGG, VMH, KEGG or MetaCyc, so a group may be only a fragment of its pathway.
The model names genes by KEGG entries, such as bcho:BcFMB_03985. These are probably homologs, not this organism's own genes.

- 3-Mercaptolactate + NAD <=> Mercaptopyruvate + NADH + H+ in the cytosol. 3-Mercaptolactate:NAD+ oxidoreductase (EC 1.1.1.27), encoded by bcho:BcFMB_03985 or bpsp:AH67_06555.
- L-Glutamate + Mercaptopyruvate <=> 2-Oxoglutarate + L-Cysteine in the cytosol. CGT (EC 2.6.1.1, 2.6.1.3), encoded by phy:AJ81_06825 or bni:BANAN_01325 or bpsc:BBPC_0257.
- L-Cysteate + 2-Oxoglutarate <=> 3-Sulfopyruvate + L-Glutamate in the cytosol. L-Cysteate:2-oxoglutarate aminotransferase (EC 2.6.1.1), encoded by phy:AJ81_06825 or bni:BANAN_01325 or bpsc:BBPC_0257.
- 2-Oxoglutarate + 3-Sulfinoalanine <=> 3-Sulfinopyruvate + L-Glutamate in the cytosol. 3-Sulfino-L-Alanine:2-Oxoglutarate Aminotransferase (EC 2.6.1.1), encoded by phy:AJ81_06825 or bni:BANAN_01325 or bpsc:BBPC_0257.
- 4-methylthio 2-oxobutyrate + L-Glutamate <=> 2-Oxoglutarate + L-Methionine in the cytosol. 2-keto-4-methylthiobutyrate transamination (EC 2.6.1.5, 2.6.1.57), encoded by bang:BBAG_0382.
- 5-Methyltetrahydrofolate + Homocysteine <=> Tetrahydrofolate + L-Methionine in the cytosol. 5-Methyltetrahydrofolate:L-homocysteine S-methyltransferase (EC 2.1.1.13), encoded by daa:AKL17_2636.
- H2O + ATP + L-Methionine => Phosphate + PPi + S-Adenosyl-L-methionine + H+ in the cytosol. Methionine Adenosyltransferase (EC 2.5.1.6), encoded by btp:D805_1161.
- S-Adenosyl-L-methionine + DNA cytosine <=> S-Adenosyl-homocysteine + DNA 5-methylcytosine + H+ in the cytosol. DNA (cytosine-5-)-methyltransferase (EC 2.1.1.37), encoded by azi:AzCIB_0130 or banl:BLAC_02915 or dsw:QR90_05065 or ank:AnaeK_3948 or bks:BBKW_0798.
- H2O + S-Adenosyl-homocysteine <=> S-Ribosylhomocysteine + Adenine in the cytosol. S-Adenosyl-L-homocysteine homocysteinylribohydrolase (EC 3.2.2.9), encoded by bcho:BcFMB_04095.
- 5-Methylthioadenosine + H2O <=> 5-Methylthio-D-ribose + Adenine in the cytosol. 5'-methylthioadenosine nucleosidase (EC 3.2.2.16, 3.2.2.9), encoded by bcho:BcFMB_04095.
- S-Ribosylhomocysteine => N-(3-Oxododecanoyl)homoserine lactone + Homocysteine in the cytosol. S-(5-deoxy-D-ribos-5-yl)-L-homocysteine homocysteine-lyase[(4S)-4,5-dihydroxypentan-2,3-dione-forming] (EC 4.4.1.21), encoded by bgx:ESN35_07920.
- Homocysteine + 5-Methyltetrahydropteroyltri-L-glutamate => L-Methionine + Tetrahydropteroyltri-L-glutamate in the cytosol. 5-Methyltetrahydropteroyltriglutamate---Homocysteine S-Methyltransferase (EC 2.1.1.14), encoded by bni:BANAN_04415.
- H2O + L-Cysteine => NH3 + Pyruvate + H+ + H2S in the cytosol. L-Cysteine Hydrogen-Sulfide-Lyase (Deaminating; Pyruvate-Forming) (EC 4.1.99.1, 4.4.1.1, 4.4.1.28), encoded by coo:CCU_23510.
- L-Cystine + H2O <=> Thiocysteine + NH3 + Pyruvate in the cytosol. L-Cystine L-Cysteine-Lyase (Deaminating) (EC 4.4.1.1, 4.4.1.8), encoded by coo:CCU_23510.
- H2S + O-Acetyl-L-homoserine => Acetate + Homocysteine in the cytosol. O-Acetyl-L-Homoserine:Hydrogen Sulfide S-(3-Amino-3-Carboxypropyl)Transferase (EC 2.5.1.49, 4.2.99.10), encoded by aeq:AEQU_1955 or bgx:ESN35_08305 or ruk:A4V00_02565.
- H2S + O-Acetyl-L-serine => Acetate + L-Cysteine in the cytosol. Cysteine Synthase (EC 2.5.1.47, 2.5.1.65), encoded by bprs:CK3_18200.
- 3-Sulfinoalanine + H+ <=> Sulfur dioxide + L-Alanine in the cytosol. 3-Sulfino-L-alanine 4-carboxy-lyase (EC 4.1.1.12), encoded by aeq:AEQU_1726.
- (2R)-2-azaniumyl-4-{[(2R)-2-azaniumyl-2-carboxylatoethyl]sulfanyl}butanoate + H2O => NH3 + Pyruvate + Homocysteine in the cytosol. Beta-cystathionase (EC 4.4.1.8), encoded by coo:CCU_23510.
- Acetyl-CoA + L-Serine <=> CoA + O-Acetyl-L-serine in the cytosol. Serine Acetyltransferase (EC 2.3.1.30), encoded by ibu:IB211_02180c.
- Succinyl-CoA + L-Homoserine => O-Succinyl-L-homoserine + CoA in the cytosol. Homoserine O-Succinyltransferase (EC 2.3.1.46), encoded by bla:BLA_0637.
- Acetyl-CoA + L-Homoserine => CoA + O-Acetyl-L-homoserine in the cytosol. Acetyl-CoA:L-homoserine O-acetyltransferase (EC 2.3.1.31), encoded by bla:BLA_0637.

Genes: azi:AzCIB_0130, banl:BLAC_02915, dsw:QR90_05065, ank:AnaeK_3948, bks:BBKW_0798, bcho:BcFMB_03985, bpsp:AH67_06555, bni:BANAN_04415, aeq:AEQU_1726, daa:AKL17_2636, aeq:AEQU_1955, bgx:ESN35_08305, ruk:A4V00_02565, coo:CCU_23510, bprs:CK3_18200, bcho:BcFMB_04095, bgx:ESN35_07920, phy:AJ81_06825, bni:BANAN_01325, bpsc:BBPC_0257, bang:BBAG_0382, ibu:IB211_02180c, bla:BLA_0637, btp:D805_1161